modelSCE_Inulinase (edkerk/pcSecYeastSpecies): Exchange and demand reactions (part 3 of 4)
Organism: Saccharomyces cerevisiae S288C
6716 reactions.

Boundary reactions, cytoplasm, leaves the system: r_3106_complex; r_3107_complex; r_3108_complex; r_3109_complex; r_3110_complex; r_3111_complex; r_3112_1_complex; r_3112_2_complex; r_3113_1_complex; r_3113_2_complex; r_3114_1_complex; r_3114_2_complex; r_3115_1_complex; r_3115_2_complex; r_3116_1_complex; r_3116_2_complex; r_3117_1_complex; r_3117_2_complex; r_3118_1_complex; r_3118_2_complex; r_3119_1_complex; r_3119_2_complex; r_3120_1_complex; r_3120_2_complex; r_3120_3_complex; r_3121_1_complex; r_3121_2_complex; r_3121_3_complex; r_3122_1_complex; r_3122_2_complex; r_3122_3_complex; r_3123_1_complex; r_3123_2_complex; r_3123_3_complex; r_3124_1_complex; r_3124_2_complex; r_3124_3_complex; r_3125_1_complex; r_3125_2_complex; r_3125_3_complex; r_3126_1_complex; r_3126_2_complex; r_3126_3_complex; r_3127_1_complex; r_3127_2_complex; r_3127_3_complex; r_3128_complex; r_3129_complex; r_3130_complex; r_3131_complex; r_3132_complex; r_3133_complex; r_3134_complex; r_3135_complex; r_3136_complex; r_3137_complex; r_3138_complex; r_3139_complex; r_3140_complex; r_3141_complex; r_3142_complex; r_3143_complex; r_3144_1_complex; r_3144_2_complex; r_3145_1_complex; r_3145_2_complex; r_3146_1_complex; r_3146_2_complex; r_3147_1_complex; r_3147_2_complex; r_3148_1_complex; r_3148_2_complex; r_3149_1_complex; r_3149_2_complex; r_3150_1_complex; r_3150_2_complex; r_3151_1_complex; r_3151_2_complex; r_3152_1_complex; r_3152_2_complex; r_3153_1_complex; r_3153_2_complex; r_3154_1_complex; r_3154_2_complex; r_3155_1_complex; r_3155_2_complex; r_3156_1_complex; r_3156_2_complex; r_3157_1_complex; r_3157_2_complex; r_3158_1_complex; r_3158_2_complex; r_3159_1_complex; r_3159_2_complex; r_3160_complex; r_3161_complex; r_3162_complex; r_3163_complex; r_3164_complex; r_3165_complex; r_3166_complex; r_3167_complex; r_3168_complex; r_3169_complex; r_3170_complex; r_3171_complex; r_3172_complex; r_3173_complex; r_3174_complex; r_3175_complex; r_3176_1_complex; r_3176_2_complex; r_3177_1_complex; r_3177_2_complex; r_3178_1_complex; r_3178_2_complex; r_3179_1_complex; r_3179_2_complex; r_3180_1_complex; r_3180_2_complex; r_3181_1_complex; r_3181_2_complex; r_3182_1_complex; r_3182_2_complex; r_3183_1_complex; r_3183_2_complex; r_3184_1_complex; r_3184_2_complex; r_3185_1_complex; r_3185_2_complex; r_3186_1_complex; r_3186_2_complex; r_3187_1_complex; r_3187_2_complex; r_3188_1_complex; r_3188_2_complex; r_3189_1_complex; r_3189_2_complex; r_3190_1_complex; r_3190_2_complex; r_3191_1_complex; r_3191_2_complex; r_3192_1_complex; r_3192_2_complex; r_3192_3_complex; r_3193_1_complex; r_3193_2_complex; r_3193_3_complex; r_3194_1_complex; r_3194_2_complex.

Boundary reactions, cytoplasm, leaves the system: r_3194_3_complex; r_3195_1_complex; r_3195_2_complex; r_3195_3_complex; r_3196_1_complex; r_3196_2_complex; r_3196_3_complex; r_3197_1_complex; r_3197_2_complex; r_3197_3_complex; r_3198_1_complex; r_3198_2_complex; r_3198_3_complex; r_3199_1_complex; r_3199_2_complex; r_3199_3_complex; r_3200_1_complex; r_3200_2_complex; r_3200_3_complex; r_3201_1_complex; r_3201_2_complex; r_3201_3_complex; r_3202_1_complex; r_3202_2_complex; r_3202_3_complex; r_3203_1_complex; r_3203_2_complex; r_3203_3_complex; r_3204_1_complex; r_3204_2_complex; r_3204_3_complex; r_3205_1_complex; r_3205_2_complex; r_3205_3_complex; r_3206_1_complex; r_3206_2_complex; r_3206_3_complex; r_3207_1_complex; r_3207_2_complex; r_3207_3_complex; r_3208_complex; r_3209_complex; r_3210_complex; r_3211_complex; r_3212_complex; r_3213_complex; r_3214_complex; r_3215_complex; r_3216_complex; r_3217_complex; r_3218_complex; r_3219_complex; r_3220_complex; r_3221_complex; r_3222_complex; r_3223_complex; r_3224_complex; r_3225_complex; r_3226_complex; r_3227_complex; r_3228_complex; r_3229_complex; r_3230_complex; r_3231_complex; r_3232_complex; r_3233_complex; r_3234_complex; r_3235_complex; r_3236_complex; r_3237_complex; r_3238_complex; r_3239_complex; r_3240_complex; r_3241_complex; r_3242_complex; r_3243_complex; r_3244_complex; r_3245_complex; r_3246_complex; r_3247_complex; r_3248_complex; r_3249_complex; r_3250_complex; r_3251_complex; r_3252_1_complex; r_3252_2_complex; r_3253_1_complex; r_3253_2_complex; r_3254_complex; r_3255_complex; r_3256_complex; r_3257_complex; r_3258_complex; r_3259_complex; r_3260_complex; r_3261_complex; r_3262_complex; r_3263_complex; r_3264_1_complex; r_3264_2_complex; r_3264_3_complex; r_3264_4_complex; r_3264_5_complex; r_3265_1_complex; r_3265_2_complex; r_3265_3_complex; r_3265_4_complex; r_3266_1_complex; r_3266_2_complex; r_3266_3_complex; r_3266_4_complex; r_3267_1_complex; r_3267_2_complex; r_3267_3_complex; r_3267_4_complex; r_3268_1_complex; r_3268_2_complex; r_3268_3_complex; r_3268_4_complex; r_3269_1_complex; r_3269_2_complex; r_3269_3_complex; r_3269_4_complex; r_3270_1_complex; r_3270_2_complex; r_3270_3_complex; r_3270_4_complex; r_3271_1_complex; r_3271_2_complex; r_3271_3_complex; r_3271_4_complex; r_3272_1_complex; r_3272_2_complex; r_3272_3_complex; r_3272_4_complex; r_3273_1_complex; r_3273_2_complex; r_3273_3_complex; r_3273_4_complex; r_3274_1_complex; r_3274_2_complex; r_3274_3_complex; r_3274_4_complex; r_3275_1_complex; r_3275_2_complex; r_3275_3_complex; r_3275_4_complex; r_3276_1_complex; r_3276_2_complex; r_3276_3_complex.

Boundary reactions, cytoplasm, leaves the system: r_3276_4_complex; r_3277_1_complex; r_3277_2_complex; r_3277_3_complex; r_3277_4_complex; r_3278_1_complex; r_3278_2_complex; r_3278_3_complex; r_3278_4_complex; r_3279_1_complex; r_3279_2_complex; r_3279_3_complex; r_3279_4_complex; r_3280_1_complex; r_3280_2_complex; r_3280_3_complex; r_3280_4_complex; r_3281_1_complex; r_3281_2_complex; r_3281_3_complex; r_3281_4_complex; r_3282_1_complex; r_3282_2_complex; r_3282_3_complex; r_3282_4_complex; r_3283_1_complex; r_3283_2_complex; r_3283_3_complex; r_3283_4_complex; r_3284_1_complex; r_3284_2_complex; r_3284_3_complex; r_3284_4_complex; r_3285_1_complex; r_3285_2_complex; r_3285_3_complex; r_3285_4_complex; r_3286_1_complex; r_3286_2_complex; r_3286_3_complex; r_3286_4_complex; r_3287_1_complex; r_3287_2_complex; r_3287_3_complex; r_3287_4_complex; r_3288_1_complex; r_3288_2_complex; r_3288_3_complex; r_3288_4_complex; r_3289_1_complex; r_3289_2_complex; r_3289_3_complex; r_3289_4_complex; r_3290_1_complex; r_3290_2_complex; r_3290_3_complex; r_3290_4_complex; r_3291_1_complex; r_3291_2_complex; r_3291_3_complex; r_3291_4_complex; r_3292_1_complex; r_3292_2_complex; r_3292_3_complex; r_3292_4_complex; r_3293_1_complex; r_3293_2_complex; r_3293_3_complex; r_3293_4_complex; r_3294_1_complex; r_3294_2_complex; r_3294_3_complex; r_3294_4_complex; r_3295_1_complex; r_3295_2_complex; r_3295_3_complex; r_3295_4_complex; r_3296_complex; r_3297_1_complex; r_3297_2_complex; r_3298_complex; r_3299_complex; r_3300_complex; r_3301_complex; r_3302_complex; r_3303_complex; r_3304_complex; r_3305_complex; r_3306_complex; r_3307_complex; r_3308_complex; r_3309_complex; r_3310_complex; r_3311_complex; r_3312_complex; r_3313_complex; r_3314_complex; r_3315_complex; r_3316_complex; r_3317_complex; r_3318_complex; r_3319_complex; r_3320_complex; r_3321_complex; r_3322_complex; r_3323_complex; r_3324_complex; r_3325_complex; r_3326_complex; r_3327_complex; r_3328_complex; r_3329_complex; r_3330_complex; r_3331_complex; r_3348_complex; r_3349_complex; r_3350_complex; r_3351_complex; r_3352_complex; r_3353_complex; r_3354_complex; r_3355_complex; r_3356_complex; r_3357_complex; r_3358_complex; r_3359_complex; r_3360_complex; r_3361_complex; r_3362_complex; r_3363_complex; r_3364_complex; r_3365_complex; r_3366_complex; r_3367_complex; r_3368_complex; r_3369_complex; r_3370_complex; r_3371_complex; r_3372_complex; r_3373_complex; r_3374_complex; r_3375_complex; r_3376_complex; r_3377_complex; r_3378_complex; r_3379_complex; r_3380_complex; r_3381_complex; r_3382_complex; r_3383_complex.

Boundary reactions, cytoplasm, leaves the system: r_3384_complex; r_3385_complex; r_3386_complex; r_3387_complex; r_3388_complex; r_3389_complex; r_3390_complex; r_3391_complex; r_3392_complex; r_3393_complex; r_3394_complex; r_3395_complex; r_3396_complex; r_3397_complex; r_3398_complex; r_3399_complex; r_3400_complex; r_3401_complex; r_3402_complex; r_3403_complex; r_3404_complex; r_3405_complex; r_3406_complex; r_3407_complex; r_3408_complex; r_3409_complex; r_3410_complex; r_3411_complex; r_3412_complex; r_3413_complex; r_3414_complex; r_3415_complex; r_3416_complex; r_3417_complex; r_3418_complex; r_3419_complex; r_3420_complex; r_3421_complex; r_3422_complex; r_3423_complex; r_3424_complex; r_3425_complex; r_3426_complex; r_3427_complex; r_3428_complex; r_3429_complex; r_3430_complex; r_3431_complex; r_3432_complex; r_3433_complex; r_3434_complex; r_3435_complex; r_3436_complex; r_3437_complex; r_3438_complex; r_3439_complex; r_3440_complex; r_3441_complex; r_3442_complex; r_3443_complex; r_3444_complex; r_3445_complex; r_3446_complex; r_3447_complex; r_3448_complex; r_3449_complex; r_3450_complex; r_3451_complex; r_3452_complex; r_3453_complex; r_3454_complex; r_3455_complex; r_3456_complex; r_3457_complex; r_3458_complex; r_3459_complex; r_3460_complex; r_3461_complex; r_3462_complex; r_3463_complex; r_3464_complex; r_3465_complex; r_3466_complex; r_3467_complex; r_3468_complex; r_3469_complex; r_3470_complex; r_3471_complex; r_3472_complex; r_3473_complex; r_3474_complex; r_3475_complex; r_3476_complex; r_3477_complex; r_3478_complex; r_3479_complex; r_3480_complex; r_3481_complex; r_3482_complex; r_3483_complex; r_3484_complex; r_3485_complex; r_3486_complex; r_3487_complex; r_3488_complex; r_3489_complex; r_3490_complex; r_3491_complex; r_3492_complex; r_3493_complex; r_3494_complex; r_3495_complex; r_3496_complex; r_3497_complex; r_3498_complex; r_3499_complex; r_3500_complex; r_3501_complex; r_3502_complex; r_3503_complex; r_3504_complex; r_3505_complex; r_3506_complex; r_3507_complex; r_3526_1_fwd_complex; r_3526_1_rvs_complex; r_3526_2_fwd_complex; r_3526_2_rvs_complex; r_3545_fwd_complex; r_3545_rvs_complex; r_3604_1_fwd_complex; r_3604_1_rvs_complex; r_3604_2_fwd_complex; r_3604_2_rvs_complex; r_3604_3_fwd_complex; r_3604_3_rvs_complex; r_3605_1_fwd_complex; r_3605_1_rvs_complex; r_3605_2_fwd_complex; r_3605_2_rvs_complex; r_3605_3_fwd_complex; r_3605_3_rvs_complex; r_3606_fwd_complex; r_3606_rvs_complex; r_3607_fwd_complex; r_3607_rvs_complex; r_3649_fwd_complex; r_3649_rvs_complex; r_3680_fwd_complex; r_3680_rvs_complex.

Boundary reactions, cytoplasm, leaves the system: r_3813_1_fwd_complex; r_3813_1_rvs_complex; r_3813_2_fwd_complex; r_3813_2_rvs_complex; r_3814_1_fwd_complex; r_3814_1_rvs_complex; r_3814_2_fwd_complex; r_3814_2_rvs_complex; r_3815_1_fwd_complex; r_3815_1_rvs_complex; r_3815_2_fwd_complex; r_3815_2_rvs_complex; r_3816_1_fwd_complex; r_3816_1_rvs_complex; r_3816_2_fwd_complex; r_3816_2_rvs_complex; r_3817_1_fwd_complex; r_3817_1_rvs_complex; r_3817_2_fwd_complex; r_3817_2_rvs_complex; r_3818_1_fwd_complex; r_3818_1_rvs_complex; r_3818_2_fwd_complex; r_3818_2_rvs_complex; r_3819_1_fwd_complex; r_3819_1_rvs_complex; r_3819_2_fwd_complex; r_3819_2_rvs_complex; r_3820_1_fwd_complex; r_3820_1_rvs_complex; r_3820_2_fwd_complex; r_3820_2_rvs_complex; r_3821_fwd_complex; r_3821_rvs_complex; r_3822_fwd_complex; r_3822_rvs_complex; r_3823_fwd_complex; r_3823_rvs_complex; r_3824_fwd_complex; r_3824_rvs_complex; r_3825_fwd_complex; r_3825_rvs_complex; r_3826_fwd_complex; r_3826_rvs_complex; r_3827_fwd_complex; r_3827_rvs_complex; r_3828_fwd_complex; r_3828_rvs_complex; r_3885_fwd_complex; r_3885_rvs_complex; r_3886_fwd_complex; r_3886_rvs_complex; r_3887_fwd_complex; r_3887_rvs_complex; r_3888_fwd_complex; r_3888_rvs_complex; r_3889_fwd_complex; r_3889_rvs_complex; r_3890_fwd_complex; r_3890_rvs_complex; r_3891_fwd_complex; r_3891_rvs_complex; r_3892_fwd_complex; r_3892_rvs_complex; r_3893_fwd_complex; r_3893_rvs_complex; r_3894_fwd_complex; r_3894_rvs_complex; r_3895_fwd_complex; r_3895_rvs_complex; r_3896_fwd_complex; r_3896_rvs_complex; r_3897_fwd_complex; r_3897_rvs_complex; r_3898_fwd_complex; r_3898_rvs_complex; r_3899_fwd_complex; r_3899_rvs_complex; r_3900_fwd_complex; r_3900_rvs_complex; r_3959_fwd_complex; r_3959_rvs_complex; r_3960_fwd_complex; r_3960_rvs_complex; r_3961_1_fwd_complex; r_3961_1_rvs_complex; r_3961_2_fwd_complex; r_3961_2_rvs_complex; r_3961_3_fwd_complex; r_3961_3_rvs_complex; r_4039_fwd_complex; r_4039_rvs_complex; r_4042_complex; r_4045_complex; r_4152_1_fwd_complex; r_4152_1_rvs_complex; r_4152_2_fwd_complex; r_4152_2_rvs_complex; r_4153_fwd_complex; r_4153_rvs_complex; r_4154_fwd_complex; r_4154_rvs_complex; r_4155_complex; r_4156_1_fwd_complex; r_4156_1_rvs_complex; r_4156_2_fwd_complex; r_4156_2_rvs_complex; r_4157_1_fwd_complex; r_4157_1_rvs_complex; r_4157_2_fwd_complex; r_4157_2_rvs_complex; r_4158_fwd_complex; r_4158_rvs_complex; r_4159_fwd_complex; r_4159_rvs_complex; r_4160_fwd_complex; r_4160_rvs_complex; r_4161_1_fwd_complex; r_4161_1_rvs_complex; r_4161_2_fwd_complex; r_4161_2_rvs_complex; r_4162_1_fwd_complex; r_4162_1_rvs_complex; r_4162_2_fwd_complex; r_4162_2_rvs_complex; r_4163_1_fwd_complex; r_4163_1_rvs_complex; r_4163_2_fwd_complex; r_4163_2_rvs_complex; r_4164_fwd_complex; r_4164_rvs_complex; r_4165_fwd_complex; r_4165_rvs_complex; r_4166_fwd_complex; r_4166_rvs_complex; r_4167_fwd_complex; r_4167_rvs_complex; r_4168_1_fwd_complex; r_4168_1_rvs_complex; r_4168_2_fwd_complex; r_4168_2_rvs_complex; r_4169_1_fwd_complex; r_4169_1_rvs_complex; r_4169_2_fwd_complex; r_4169_2_rvs_complex; r_4170_fwd_complex; r_4170_rvs_complex; r_4171_complex; r_4172_complex; r_4173_fwd_complex.

Boundary reactions, cytoplasm, leaves the system: r_4173_rvs_complex; r_4174_fwd_complex; r_4174_rvs_complex; r_4175_1_fwd_complex; r_4175_1_rvs_complex; r_4175_2_fwd_complex; r_4175_2_rvs_complex; r_4175_3_fwd_complex; r_4175_3_rvs_complex; r_4175_4_fwd_complex; r_4175_4_rvs_complex; r_4175_5_fwd_complex; r_4175_5_rvs_complex; r_4175_6_fwd_complex; r_4175_6_rvs_complex; r_4176_1_fwd_complex; r_4176_1_rvs_complex; r_4176_2_fwd_complex; r_4176_2_rvs_complex; r_4176_3_fwd_complex; r_4176_3_rvs_complex; r_4176_4_fwd_complex; r_4176_4_rvs_complex; r_4176_5_fwd_complex; r_4176_5_rvs_complex; r_4176_6_fwd_complex; r_4176_6_rvs_complex; r_4177_1_fwd_complex; r_4177_1_rvs_complex; r_4177_2_fwd_complex; r_4177_2_rvs_complex; r_4177_3_fwd_complex; r_4177_3_rvs_complex; r_4177_4_fwd_complex; r_4177_4_rvs_complex; r_4177_5_fwd_complex; r_4177_5_rvs_complex; r_4177_6_fwd_complex; r_4177_6_rvs_complex; r_4178_1_fwd_complex; r_4178_1_rvs_complex; r_4178_2_fwd_complex; r_4178_2_rvs_complex; r_4178_3_fwd_complex; r_4178_3_rvs_complex; r_4178_4_fwd_complex; r_4178_4_rvs_complex; r_4178_5_fwd_complex; r_4178_5_rvs_complex; r_4178_6_fwd_complex; r_4178_6_rvs_complex; r_4179_1_fwd_complex; r_4179_1_rvs_complex; r_4179_2_fwd_complex; r_4179_2_rvs_complex; r_4179_3_fwd_complex; r_4179_3_rvs_complex; r_4179_4_fwd_complex; r_4179_4_rvs_complex; r_4179_5_fwd_complex; r_4179_5_rvs_complex; r_4179_6_fwd_complex; r_4179_6_rvs_complex; r_4180_1_fwd_complex; r_4180_1_rvs_complex; r_4180_2_fwd_complex; r_4180_2_rvs_complex; r_4180_3_fwd_complex; r_4180_3_rvs_complex; r_4180_4_fwd_complex; r_4180_4_rvs_complex; r_4180_5_fwd_complex; r_4180_5_rvs_complex; r_4180_6_fwd_complex; r_4180_6_rvs_complex; r_4181_fwd_complex; r_4181_rvs_complex; r_4183_1_fwd_complex; r_4183_1_rvs_complex; r_4183_2_fwd_complex; r_4183_2_rvs_complex; r_4184_fwd_complex; r_4184_rvs_complex; r_4185_complex; r_4186_fwd_complex; r_4186_rvs_complex; r_4187_complex; r_4188_complex; r_4189_fwd_complex; r_4189_rvs_complex; r_4190_fwd_complex; r_4190_rvs_complex; r_4191_1_fwd_complex; r_4191_1_rvs_complex; r_4191_2_fwd_complex; r_4191_2_rvs_complex; r_4192_fwd_complex; r_4192_rvs_complex; r_4193_1_fwd_complex; r_4193_1_rvs_complex; r_4193_2_fwd_complex; r_4193_2_rvs_complex; r_4193_3_fwd_complex; r_4193_3_rvs_complex; r_4194_fwd_complex; r_4194_rvs_complex; r_4195_1_fwd_complex; r_4195_1_rvs_complex; r_4195_2_fwd_complex; r_4195_2_rvs_complex; r_4196_1_fwd_complex; r_4196_1_rvs_complex; r_4196_2_fwd_complex; r_4196_2_rvs_complex; r_4197_1_fwd_complex; r_4197_1_rvs_complex; r_4197_2_fwd_complex; r_4197_2_rvs_complex; r_4197_3_fwd_complex; r_4197_3_rvs_complex; r_4198_fwd_complex; r_4198_rvs_complex; r_4199_fwd_complex; r_4199_rvs_complex; r_4200_1_fwd_complex; r_4200_1_rvs_complex; r_4200_2_fwd_complex; r_4200_2_rvs_complex; r_4201_fwd_complex; r_4201_rvs_complex; r_4202_fwd_complex; r_4202_rvs_complex; r_4203_fwd_complex; r_4203_rvs_complex; r_4204_fwd_complex; r_4204_rvs_complex; r_4205_complex; r_4206_fwd_complex; r_4206_rvs_complex; r_4207_fwd_complex; r_4207_rvs_complex; r_4208_fwd_complex; r_4208_rvs_complex; r_4209_fwd_complex; r_4209_rvs_complex; r_4210_1_fwd_complex; r_4210_1_rvs_complex; r_4210_2_fwd_complex; r_4210_2_rvs_complex; r_4211_1_fwd_complex.

Boundary reactions, cytoplasm, leaves the system: r_4211_1_rvs_complex; r_4211_2_fwd_complex; r_4211_2_rvs_complex; r_4212_1_fwd_complex; r_4212_1_rvs_complex; r_4212_2_fwd_complex; r_4212_2_rvs_complex; r_4214_fwd_complex; r_4214_rvs_complex; r_4215_fwd_complex; r_4215_rvs_complex; r_4216_fwd_complex; r_4216_rvs_complex; r_4217_fwd_complex; r_4217_rvs_complex; r_4218_fwd_complex; r_4218_rvs_complex; r_4219_fwd_complex; r_4219_rvs_complex; r_4220_fwd_complex; r_4220_rvs_complex; r_4221_fwd_complex; r_4221_rvs_complex; r_4222_complex; r_4223_fwd_complex; r_4223_rvs_complex; r_4224_1_complex; r_4224_2_complex; r_4224_3_complex; r_4225_1_fwd_complex; r_4225_1_rvs_complex; r_4225_2_fwd_complex; r_4225_2_rvs_complex; r_4226_fwd_complex; r_4226_rvs_complex; r_4227_fwd_complex; r_4227_rvs_complex; r_4228_fwd_complex; r_4228_rvs_complex; r_4229_fwd_complex; r_4229_rvs_complex; r_4230_fwd_complex; r_4230_rvs_complex; r_4231_fwd_complex; r_4231_rvs_complex; r_4232_complex; r_4233_fwd_complex; r_4233_rvs_complex; r_4234_fwd_complex; r_4234_rvs_complex; r_4235_complex; r_4236_1_fwd_complex; r_4236_1_rvs_complex; r_4236_2_fwd_complex; r_4236_2_rvs_complex; r_4236_3_fwd_complex; r_4236_3_rvs_complex; r_4236_4_fwd_complex; r_4236_4_rvs_complex; r_4237_complex; r_4238_complex; r_4239_fwd_complex; r_4239_rvs_complex; r_4240_fwd_complex; r_4240_rvs_complex; r_4241_fwd_complex; r_4241_rvs_complex; r_4242_fwd_complex; r_4242_rvs_complex; r_4243_fwd_complex; r_4243_rvs_complex; r_4244_fwd_complex; r_4244_rvs_complex; r_4245_complex; r_4246_complex; r_4247_complex; r_4248_fwd_complex; r_4248_rvs_complex; r_4249_fwd_complex; r_4249_rvs_complex; r_4250_fwd_complex; r_4250_rvs_complex; r_4251_fwd_complex; r_4251_rvs_complex; r_4252_fwd_complex; r_4252_rvs_complex; r_4253_fwd_complex; r_4253_rvs_complex; r_4254_complex; r_4255_complex; r_4256_complex; r_4258_complex; r_4260_fwd_complex; r_4260_rvs_complex; r_4261_fwd_complex; r_4261_rvs_complex; r_4262_fwd_complex; r_4262_rvs_complex; r_4263_fwd_complex; r_4263_rvs_complex; r_4264_fwd_complex; r_4264_rvs_complex; r_4265_complex; r_4266_complex; r_4267_complex; r_4268_complex; r_4269_fwd_complex; r_4269_rvs_complex; r_4270_fwd_complex; r_4270_rvs_complex; r_4271_1_fwd_complex; r_4271_1_rvs_complex; r_4271_2_fwd_complex; r_4271_2_rvs_complex; r_4272_1_fwd_complex; r_4272_1_rvs_complex; r_4272_2_fwd_complex; r_4272_2_rvs_complex; r_4273_fwd_complex; r_4273_rvs_complex; r_4274_1_fwd_complex; r_4274_1_rvs_complex; r_4274_2_fwd_complex; r_4274_2_rvs_complex; r_4275_1_fwd_complex; r_4275_1_rvs_complex; r_4275_2_fwd_complex; r_4275_2_rvs_complex; r_4275_3_fwd_complex; r_4275_3_rvs_complex; r_4275_4_fwd_complex; r_4275_4_rvs_complex; r_4275_5_fwd_complex; r_4275_5_rvs_complex; r_4275_6_fwd_complex; r_4275_6_rvs_complex; r_4275_7_fwd_complex; r_4275_7_rvs_complex; r_4276_fwd_complex; r_4276_rvs_complex; r_4277_1_fwd_complex; r_4277_1_rvs_complex; r_4277_2_fwd_complex; r_4277_2_rvs_complex; r_4278_complex; r_4279_fwd_complex; r_4279_rvs_complex; r_4280_fwd_complex; r_4280_rvs_complex; r_4281_fwd_complex.

Boundary reactions, cytoplasm, leaves the system: r_4281_rvs_complex; r_4282_complex; r_4283_complex; r_4284_complex; r_4285_complex; r_4286_complex; r_4287_complex; r_4288_fwd_complex; r_4288_rvs_complex; r_4291_fwd_complex; r_4291_rvs_complex; r_4292_fwd_complex; r_4292_rvs_complex; r_4293_complex; r_4294_complex; r_4295_fwd_complex; r_4295_rvs_complex; r_4296_fwd_complex; r_4296_rvs_complex; r_4297_fwd_complex; r_4297_rvs_complex; r_4298_fwd_complex; r_4298_rvs_complex; r_4299_fwd_complex; r_4299_rvs_complex; r_4300_fwd_complex; r_4300_rvs_complex; r_4301_fwd_complex; r_4301_rvs_complex; r_4302_fwd_complex; r_4302_rvs_complex; r_4303_fwd_complex; r_4303_rvs_complex; r_4304_fwd_complex; r_4304_rvs_complex; r_4305_fwd_complex; r_4305_rvs_complex; r_4306_fwd_complex; r_4306_rvs_complex; r_4307_fwd_complex; r_4307_rvs_complex; r_4308_complex; r_4309_complex; r_4310_fwd_complex; r_4310_rvs_complex; r_4311_fwd_complex; r_4311_rvs_complex; r_4312_fwd_complex; r_4312_rvs_complex; r_4313_fwd_complex; r_4313_rvs_complex; r_4314_fwd_complex; r_4314_rvs_complex; r_4315_fwd_complex; r_4315_rvs_complex; r_4316_fwd_complex; r_4316_rvs_complex; r_4317_fwd_complex; r_4317_rvs_complex; r_4318_fwd_complex; r_4318_rvs_complex; r_4319_fwd_complex; r_4319_rvs_complex; r_4320_fwd_complex; r_4320_rvs_complex; r_4321_fwd_complex; r_4321_rvs_complex; r_4322_fwd_complex; r_4322_rvs_complex; r_4323_fwd_complex; r_4323_rvs_complex; r_4324_fwd_complex; r_4324_rvs_complex; r_4325_1_complex; r_4325_2_complex; r_4326_1_fwd_complex; r_4326_1_rvs_complex; r_4326_2_fwd_complex; r_4326_2_rvs_complex; r_4326_3_fwd_complex; r_4326_3_rvs_complex; r_4327_1_fwd_complex; r_4327_1_rvs_complex; r_4327_2_fwd_complex; r_4327_2_rvs_complex; r_4328_fwd_complex; r_4328_rvs_complex; r_4329_fwd_complex; r_4329_rvs_complex; r_4330_fwd_complex; r_4330_rvs_complex; r_4331_1_fwd_complex; r_4331_1_rvs_complex; r_4331_2_fwd_complex; r_4331_2_rvs_complex; r_4332_fwd_complex; r_4332_rvs_complex; r_4333_1_fwd_complex; r_4333_1_rvs_complex; r_4333_2_fwd_complex; r_4333_2_rvs_complex; r_4334_complex; r_4335_complex; r_4336_fwd_complex; r_4336_rvs_complex; r_4337_fwd_complex; r_4337_rvs_complex; r_4338_fwd_complex; r_4338_rvs_complex; r_4339_fwd_complex; r_4339_rvs_complex; r_4340_fwd_complex; r_4340_rvs_complex; r_4361_1_fwd_complex; r_4361_1_rvs_complex; r_4361_2_fwd_complex; r_4361_2_rvs_complex; r_4387_1_fwd_complex; r_4387_1_rvs_complex; r_4387_2_fwd_complex; r_4387_2_rvs_complex; r_4395_10_fwd_complex; r_4395_10_rvs_complex; r_4395_11_fwd_complex; r_4395_11_rvs_complex; r_4395_12_fwd_complex; r_4395_12_rvs_complex; r_4395_13_fwd_complex; r_4395_13_rvs_complex; r_4395_14_fwd_complex; r_4395_14_rvs_complex; r_4395_15_fwd_complex; r_4395_15_rvs_complex; r_4395_1_fwd_complex; r_4395_1_rvs_complex; r_4395_2_fwd_complex; r_4395_2_rvs_complex; r_4395_3_fwd_complex; r_4395_3_rvs_complex; r_4395_4_fwd_complex; r_4395_4_rvs_complex; r_4395_5_fwd_complex; r_4395_5_rvs_complex; r_4395_6_fwd_complex; r_4395_6_rvs_complex; r_4395_7_fwd_complex; r_4395_7_rvs_complex; r_4395_8_fwd_complex; r_4395_8_rvs_complex; r_4395_9_fwd_complex.

Boundary reactions, cytoplasm, leaves the system: r_4395_9_rvs_complex; r_4398_1_fwd_complex; r_4398_1_rvs_complex; r_4398_2_fwd_complex; r_4398_2_rvs_complex; r_4402_1_fwd_complex; r_4402_1_rvs_complex; r_4402_2_fwd_complex; r_4402_2_rvs_complex; r_4403_1_complex; r_4403_2_complex; r_4404_1_fwd_complex; r_4404_1_rvs_complex; r_4404_2_fwd_complex; r_4404_2_rvs_complex; r_4408_1_fwd_complex; r_4408_1_rvs_complex; r_4408_2_fwd_complex; r_4408_2_rvs_complex; r_4424_1_fwd_complex; r_4424_1_rvs_complex; r_4424_2_fwd_complex; r_4424_2_rvs_complex; r_4429_1_fwd_complex; r_4429_1_rvs_complex; r_4429_2_fwd_complex; r_4429_2_rvs_complex; r_4435_1_complex; r_4435_2_complex; r_4437_1_fwd_complex; r_4437_1_rvs_complex; r_4437_2_fwd_complex; r_4437_2_rvs_complex; r_4448_1_fwd_complex; r_4448_1_rvs_complex; r_4448_2_fwd_complex; r_4448_2_rvs_complex; r_4457_fwd_complex; r_4457_rvs_complex; r_4468_1_fwd_complex; r_4468_1_rvs_complex; r_4468_2_fwd_complex; r_4468_2_rvs_complex; r_4469_fwd_complex; r_4469_rvs_complex; r_4471_1_fwd_complex; r_4471_1_rvs_complex; r_4471_2_fwd_complex; r_4471_2_rvs_complex; r_4473_1_fwd_complex; r_4473_1_rvs_complex; r_4473_2_fwd_complex; r_4473_2_rvs_complex; r_4484_1_fwd_complex; r_4484_1_rvs_complex; r_4484_2_fwd_complex; r_4484_2_rvs_complex; r_4484_3_fwd_complex; r_4484_3_rvs_complex; r_4493_fwd_complex; r_4493_rvs_complex; r_4587_fwd_complex; r_4587_rvs_complex; r_4588_fwd_complex; r_4588_rvs_complex; r_4589_fwd_complex; r_4589_rvs_complex; r_4590_fwd_complex; r_4590_rvs_complex; r_4591_1_fwd_complex; r_4591_1_rvs_complex; r_4591_2_fwd_complex; r_4591_2_rvs_complex; r_4592_1_fwd_complex; r_4592_1_rvs_complex; r_4592_2_fwd_complex; r_4592_2_rvs_complex; r_4669_1_complex; r_4669_2_complex; r_4672_complex; r_4673_complex; r_4674_complex; r_4675_complex; r_4676_complex; r_4677_complex; r_4678_complex; r_4679_complex; r_4680_fwd_complex; r_4680_rvs_complex; r_4681_complex; r_4682_fwd_complex; r_4682_rvs_complex; r_4683_fwd_complex; r_4683_rvs_complex; r_4684_fwd_complex; r_4684_rvs_complex; r_4685_fwd_complex; r_4685_rvs_complex; r_4686_complex; r_4688_complex; r_4689_complex; r_4690_complex; r_4691_complex; r_4695_1_complex; r_4695_2_complex; r_4698_complex; r_4699_complex; r_4701_complex; r_4702_complex; r_4704_complex; r_4705_complex; r_4706_complex; r_4707_complex; r_4708_complex; r_4709_1_complex; r_4709_2_complex; r_4710_1_complex; r_4710_2_complex; r_4712_complex; sec_RAC_complex; sec_Sgt2_Get4_Get5_complex; sec_Get3_complex; sec_Dsk2p_Rad23p_Png1p_Uba1p_complex; sec_Dsk2p_Rad23p_Uba1p_complex; sec_Apl6p_Aps3p_Apm3p_Apl5p_Vam3p_Clc1p_Chc1p_Arf1p_Swa2p_Vps1p_complex; sec_Gga1p_Gga2p_Arf1p_Apl4p_Apl2p_Apm1p_Aps1p_Chc1p_Clc1p_Pep12p_Vps45p_Vps5p_Swa2p_complex; sec_Vps4p_Vps27p_Apl6p_Aps3p_Apm3p_Apl5p_Vam3p_complex; sec_Arf1p_Sec3p_Sec5p_Sec6p_Sec8p_Sec10p_Sec15p_Exo70p_Exo84p_Sec4p_Chc1p_Clc1p_complex; sec_Arf1p_Pep12p_Swa2p_Chc1p_Clc1p_Apl4p_Apl2p_Apm1p_Aps1p_complex; sec_Vps1p_Chc1p_Clc1p_complex; Mach_Ribosome_complex; Mach_Ribosome_Assembly_Factors_complex; Mach_proteasome_complex; dummyER_folding; dummyER_sp; dummy.

Boundary reactions, cytoplasm, closed by default: lipid backbone; lipid chain; YAL012W_misfolding; YAL035W_misfolding; YAL038W_misfolding; YAL054C_misfolding; YAL060W_misfolding; YAL061W_misfolding; YBL015W_misfolding; YBL068W_misfolding; YBL076C_misfolding; YBR001C_misfolding; YBR006W_misfolding; YBR011C_misfolding; YBR018C_misfolding; YBR019C_misfolding; YBR020W_misfolding; YBR022W_misfolding; YBR115C_misfolding; YBR121C_misfolding; YBR126C_misfolding; YBR149W_misfolding; YBR153W_misfolding; YBR166C_misfolding; YBR196C_misfolding; YBR205W_misfolding; YBR208C_misfolding; YBR213W_misfolding; YBR218C_misfolding; YBR222C_misfolding; YBR248C_misfolding; YBR256C_misfolding; YBR281C_misfolding; YCL018W_misfolding; YCL030C_misfolding; YCL040W_misfolding; YCR005C_misfolding; YCR012W_misfolding; YCR036W_misfolding; YCR105W_misfolding; YCR107W_misfolding; YDL022W_misfolding; YDL040C_misfolding; YDL045C_misfolding; YDL055C_misfolding; YDL090C_misfolding; YDL100C_misfolding; YDL103C_misfolding; YDL141W_misfolding; YDL166C_misfolding; YDL168W_misfolding; YDL182W_misfolding; YDL185W_misfolding; YDL219W_misfolding; YDL238C_misfolding; YDL243C_misfolding; YDL246C_misfolding; YDR001C_misfolding; YDR007W_misfolding; YDR017C_misfolding; YDR020C_misfolding; YDR023W_misfolding; YDR037W_misfolding; YDR047W_misfolding; YDR050C_misfolding; YDR051C_misfolding; YDR071C_misfolding; YDR072C_misfolding; YDR074W_misfolding; YDR111C_misfolding; YDR127W_misfolding; YDR147W_misfolding; YDR158W_misfolding; YDR226W_misfolding; YDR242W_misfolding; YDR248C_misfolding; YDR272W_misfolding; YDR287W_misfolding; YDR300C_misfolding; YDR305C_misfolding; YDR321W_misfolding; YDR341C_misfolding; YDR368W_misfolding; YDR380W_misfolding; YDR399W_misfolding; YDR400W_misfolding; YDR402C_misfolding; YDR403W_misfolding; YDR410C_misfolding; YDR428C_misfolding; YDR441C_misfolding; YDR502C_misfolding; YDR516C_misfolding; YDR531W_misfolding; YDR533C_misfolding; YDR539W_misfolding; YEL021W_misfolding; YEL029C_misfolding; YEL038W_misfolding; YEL041W_misfolding; YEL046C_misfolding; YEL047C_misfolding; YEL066W_misfolding; YEL070W_misfolding; YEL071W_misfolding; YER003C_misfolding; YER010C_misfolding; YER015W_misfolding; YER023W_misfolding; YER024W_misfolding; YER043C_misfolding; YER052C_misfolding; YER055C_misfolding; YER062C_misfolding; YER065C_misfolding; YER081W_misfolding; YER090W_misfolding; YER099C_misfolding; YER175C_misfolding; YFL022C_misfolding; YFL045C_misfolding; YFL053W_misfolding; YFL058W_misfolding; YFL059W_misfolding; YFL060C_misfolding; YFL061W_misfolding; YFR015C_misfolding; YFR025C_misfolding; YFR030W_misfolding; YFR044C_misfolding; YFR047C_misfolding; YFR053C_misfolding; YFR055W_misfolding; YGL009C_misfolding; YGL017W_misfolding; YGL037C_misfolding; YGL062W_misfolding; YGL067W_misfolding; YGL148W_misfolding; YGL154C_misfolding; YGL169W_misfolding; YGL184C_misfolding; YGL196W_misfolding; YGL202W_misfolding; YGL224C_misfolding; YGL234W_misfolding; YGL245W_misfolding; YGL248W_misfolding; YGR007W_misfolding; YGR019W_misfolding.

Boundary reactions, cytoplasm, closed by default: YGR061C_misfolding; YGR087C_misfolding; YGR088W_misfolding; YGR094W_misfolding; YGR124W_misfolding; YGR147C_misfolding; YGR155W_misfolding; YGR177C_misfolding; YGR185C_misfolding; YGR192C_misfolding; YGR194C_misfolding; YGR202C_misfolding; YGR204W_misfolding; YGR234W_misfolding; YGR240C_misfolding; YGR248W_misfolding; YGR254W_misfolding; YGR256W_misfolding; YGR264C_misfolding; YGR277C_misfolding; YHL011C_misfolding; YHL012W_misfolding; YHL032C_misfolding; YHR013C_misfolding; YHR018C_misfolding; YHR019C_misfolding; YHR020W_misfolding; YHR025W_misfolding; YHR026W_misfolding; YHR044C_misfolding; YHR046C_misfolding; YHR063C_misfolding; YHR068W_misfolding; YHR104W_misfolding; YHR109W_misfolding; YHR116W_misfolding; YHR128W_misfolding; YHR137W_misfolding; YHR144C_misfolding; YHR163W_misfolding; YHR174W_misfolding; YHR183W_misfolding; YHR201C_misfolding; YHR216W_misfolding; YIL002C_misfolding; YIL020C_misfolding; YIL053W_misfolding; YIL074C_misfolding; YIL078W_misfolding; YIL083C_misfolding; YIL107C_misfolding; YIL116W_misfolding; YIL145C_misfolding; YIL172C_misfolding; YIR027C_misfolding; YIR029W_misfolding; YIR031C_misfolding; YIR032C_misfolding; YIR034C_misfolding; YIR036C_misfolding; YJL005W_misfolding; YJL052W_misfolding; YJL060W_misfolding; YJL068C_misfolding; YJL088W_misfolding; YJL101C_misfolding; YJL121C_misfolding; YJL126W_misfolding; YJL130C_misfolding; YJL153C_misfolding; YJL155C_misfolding; YJL167W_misfolding; YJL216C_misfolding; YJL221C_misfolding; YJR009C_misfolding; YJR010W_misfolding; YJR024C_misfolding; YJR025C_misfolding; YJR049C_misfolding; YJR069C_misfolding; YJR078W_misfolding; YJR103W_misfolding; YJR109C_misfolding; YJR110W_misfolding; YJR130C_misfolding; YJR133W_misfolding; YJR137C_misfolding; YJR148W_misfolding; YJR149W_misfolding; YJR155W_misfolding; YJR159W_misfolding; YKL001C_misfolding; YKL019W_misfolding; YKL024C_misfolding; YKL035W_misfolding; YKL060C_misfolding; YKL067W_misfolding; YKL069W_misfolding; YKL088W_misfolding; YKL104C_misfolding; YKL127W_misfolding; YKL140W_misfolding; YKL152C_misfolding; YKL181W_misfolding; YKL182W_misfolding; YKL184W_misfolding; YKL211C_misfolding; YKL215C_misfolding; YKL216W_misfolding; YKL218C_misfolding; YKR067W_misfolding; YKR069W_misfolding; YKR076W_misfolding; YKR080W_misfolding; YKR089C_misfolding; YKR097W_misfolding; YLL018C_misfolding; YLL018C_A_misfolding; YLL057C_misfolding; YLL058W_misfolding; YLL062C_misfolding; YLR011W_misfolding; YLR017W_misfolding; YLR027C_misfolding; YLR028C_misfolding; YLR044C_misfolding; YLR058C_misfolding; YLR060W_misfolding; YLR070C_misfolding; YLR099C_misfolding; YLR133W_misfolding; YLR134W_misfolding; YLR143W_misfolding; YLR146C_misfolding; YLR153C_misfolding; YLR172C_misfolding; YLR174W_misfolding; YLR180W_misfolding; YLR189C_misfolding; YLR209C_misfolding; YLR231C_misfolding; YLR285W_misfolding; YLR303W_misfolding; YLR304C_misfolding; YLR345W_misfolding; YLR351C_misfolding; YLR359W_misfolding; YLR377C_misfolding; YLR410W_misfolding; YLR432W_misfolding.

Boundary reactions, cytoplasm, closed by default: YLR438W_misfolding; YLR446W_misfolding; YML022W_misfolding; YML035C_misfolding; YML056C_misfolding; YML070W_misfolding; YML100W_misfolding; YMR009W_misfolding; YMR020W_misfolding; YMR041C_misfolding; YMR084W_misfolding; YMR105C_misfolding; YMR113W_misfolding; YMR120C_misfolding; YMR165C_misfolding; YMR169C_misfolding; YMR170C_misfolding; YMR205C_misfolding; YMR208W_misfolding; YMR210W_misfolding; YMR217W_misfolding; YMR220W_misfolding; YMR246W_misfolding; YMR250W_misfolding; YMR251W_misfolding; YMR261C_misfolding; YMR271C_misfolding; YMR278W_misfolding; YMR289W_misfolding; YMR300C_misfolding; YMR303C_misfolding; YMR318C_misfolding; YMR322C_misfolding; YMR323W_misfolding; YNL009W_misfolding; YNL036W_misfolding; YNL045W_misfolding; YNL092W_misfolding; YNL104C_misfolding; YNL106C_misfolding; YNL117W_misfolding; YNL141W_misfolding; YNL191W_misfolding; YNL220W_misfolding; YNL229C_misfolding; YNL241C_misfolding; YNL247W_misfolding; YNL274C_misfolding; YNL277W_misfolding; YNL316C_misfolding; YNL331C_misfolding; YNL333W_misfolding; YNL334C_misfolding; YNL335W_misfolding; YNR012W_misfolding; YNR027W_misfolding; YNR033W_misfolding; YNR043W_misfolding; YNR050C_misfolding; YNR057C_misfolding; YNR058W_misfolding; YNR073C_misfolding; YOL049W_misfolding; YOL055C_misfolding; YOL058W_misfolding; YOL059W_misfolding; YOL061W_misfolding; YOL064C_misfolding; YOL066C_misfolding; YOL086C_misfolding; YOL097C_misfolding; YOL126C_misfolding; YOL136C_misfolding; YOL151W_misfolding; YOL157C_misfolding; YOL165C_misfolding; YOR025W_misfolding; YOR054C_misfolding; YOR109W_misfolding; YOR120W_misfolding; YOR126C_misfolding; YOR128C_misfolding; YOR143C_misfolding; YOR155C_misfolding; YOR163W_misfolding; YOR168W_misfolding; YOR180C_misfolding; YOR184W_misfolding; YOR202W_misfolding; YOR209C_misfolding; YOR236W_misfolding; YOR251C_misfolding; YOR278W_misfolding; YOR283W_misfolding; YOR303W_misfolding; YOR317W_misfolding; YOR335C_misfolding; YOR347C_misfolding; YOR360C_misfolding; YOR388C_misfolding; YOR391C_misfolding; YOR393W_misfolding; YPL023C_misfolding; YPL028W_misfolding; YPL061W_misfolding; YPL069C_misfolding; YPL088W_misfolding; YPL110C_misfolding; YPL117C_misfolding; YPL160W_misfolding; YPL214C_misfolding; YPL231W_misfolding; YPL258C_misfolding; YPL262W_misfolding; YPL273W_misfolding; YPL280W_misfolding; YPL281C_misfolding; YPR002W_misfolding; YPR033C_misfolding; YPR035W_misfolding; YPR074C_misfolding; YPR081C_misfolding; YPR118W_misfolding; YPR127W_misfolding; YPR128C_misfolding; YPR145W_misfolding; YPR160W_misfolding; YPR167C_misfolding; YPR184W_misfolding; YAL005C_misfolding; YBR102C_misfolding; YBR288C_misfolding; YDL058W_misfolding; YDL099W_misfolding; YDL195W_misfolding; YDL229W_misfolding; YDR166C_misfolding; YDR320C_misfolding; YEL022W_misfolding; YEL037C_misfolding; YER008C_misfolding; YFL005W_misfolding; YGL095C_misfolding; YGL206C_misfolding; YGL233W_misfolding; YGR167W_misfolding; YGR261C_misfolding; YGR285C_misfolding; YHR064C_misfolding; YIL068C_misfolding.